Glutamate metabolism in Stenotrophomonas rhizophila PCA13
Subsystem of AGORA 1.03 Stenotrophomonas rhizophila PCA13, a genome-scale metabolic model of Stenotrophomonas rhizophila PCA13. It holds 10 reactions and 10 genes.

- D-Glutamate ⇌ L-glutamate(1-) in the cytosol. glutamate racemase (EC 5.1.1.3), encoded by g.245260.CDS.495.
- 2-Oxoglutarate + L-alanine ⇌ L-glutamate(1-) + pyruvate in the cytosol. L-Alanine Transaminase (EC 2.6.1.2), no gene assigned.
- ATP + L-glutamate(1-) + Ammonium → ADP + L-glutamine + H+ + phosphate in the cytosol. Glutamine Synthetase (EC 6.3.1.2), encoded by g.245260.CDS.3327.
- L-glutamine + H2O → L-glutamate(1-) + Ammonium in the cytosol. glutaminase (EC 1.4.1.13, 1.4.7.1, 3.5.1.2), encoded by g.245260.CDS.595.
- L-glutamate(1-) + H+ → 4-Aminobutanoate + CO2 in the cytosol. Glutamate Decarboxylase (EC 4.1.1.15), encoded by g.245260.CDS.1214.
- L-glutamate(1-) + H2O + NAD+ → 2-Oxoglutarate + H+ + NADH + Ammonium in the cytosol. glutamate dehydrogenase (NAD) (EC 1.4.1.2, 1.4.1.3, 1.4.1.4), encoded by g.245260.CDS.1950.
- L-glutamate(1-) + H2O + NADP+ ⇌ 2-Oxoglutarate + H+ + NADPH + Ammonium in the cytosol. glutamate dehydrogenase (NADP) (EC 1.4.1.13, 1.4.1.3, 1.4.1.4), encoded by g.245260.CDS.641.
- 2 L-glutamate(1-) + NADP+ ⇌ 2-Oxoglutarate + L-glutamine + H+ + NADPH in the cytosol. L-Glutamate:NADP+ oxidoreductase (transaminating), encoded by (g.245260.CDS.3616 or g.245260.CDS.2617) and g.245260.CDS.3922.
- 1-Pyrroline-5-carboxylate + 2 H2O + NAD+ → L-glutamate(1-) + H+ + NADH in the cytosol. 1-pyrroline-5-carboxylate dehydrogenase (EC 1.2.1.88, 1.5.1.12), encoded by g.245260.CDS.3837.
- L-Glutamate 5-semialdehyde + H2O + NAD+ → L-glutamate(1-) + 2 H+ + NADH in the cytosol. 1-pyrroline-5-carboxylate dehydrogenase (EC 1.2.1.88, 1.5.1.12), encoded by g.245260.CDS.3837.

Genes: g.245260.CDS.3327, g.245260.CDS.1214, g.245260.CDS.1950, g.245260.CDS.641, g.245260.CDS.595, g.245260.CDS.3616, g.245260.CDS.2617, g.245260.CDS.3922, g.245260.CDS.495, g.245260.CDS.3837